Pathway: Non-homologous end-joining - Pseudomonas sp. KU43P
KEGG pathway pskp03450
Organism: Pseudomonas sp. KU43P (Prokaryotes > Bacteria > other Gammaproteobacteria > Pseudomonas)
Genes are placed on KEGG's reference pathway by orthology. The organism may not use every step.
Only part of this genome's gene assignments is listed here.
Class: Genetic Information Processing > Replication and repair

Genes
  ligD (KU43P_26160): bifunctional non-homologous end joining protein LigD [K01971; EC 6.5.1.1]
  ku (KU43P_26210): DNA end-binding protein Ku [K10979]
